One subsystem of iJN1411final (janisshin/fitPerturbData), a genome-scale metabolic model of Pseudomonas putida KT2440: 10 reactions and 14 genes.

reaction | equation | compartment | EC | gene rule | PMID
aspartate kinase | L Aspartate + ATP <-> 4 Phospho L aspartate + ADP | cytosol | 2.7.2.4 | PP_4473 | -
aspartate semialdehyde dehydrogenase | L Aspartate 4 semialdehyde + Nicotinamide adenine dinucleotide phosphate + Phosphate <-> 4 Phospho L aspartate + H + Nicotinamide adenine dinucleotide phosphate reduced | cytosol | 1.2.1.11 | PP_1989 | -
homoserine dehydrogenase NADPH | L Homoserine + Nicotinamide adenine dinucleotide phosphate <-> L Aspartate 4 semialdehyde + H + Nicotinamide adenine dinucleotide phosphate reduced | cytosol | 1.1.1.3 | PP_0664 or PP_1470 | -
dihydrodipicolinate synthase | L Aspartate 4 semialdehyde + Pyruvate -> 2 3 Dihydrodipicolinate + H + 2 H2O | cytosol | 4.2.1.52 | PP_1237 | -
dihydrodipicolinate reductase NADPH | 2 3 Dihydrodipicolinate + H + Nicotinamide adenine dinucleotide phosphate reduced -> Nicotinamide adenine dinucleotide phosphate + 2 3 4 5 Tetrahydrodipicolinate | cytosol | 1.3.1.26 | PP_4725 | -
tetrahydrodipicolinate succinylase | H2O + Succinyl CoA + 2 3 4 5 Tetrahydrodipicolinate -> Coenzyme A + N Succinyl 2 L amino 6 oxoheptanedioate | cytosol | 2.3.1.117 | PP_1530 | -
succinyldiaminopimelate transaminase | 2 Oxoglutarate + N Succinyl LL 2 6 diaminoheptanedioate <-> L Glutamate + N Succinyl 2 L amino 6 oxoheptanedioate | cytosol | 2.6.1.17 | PP_1588 or PP_4481 | -
succinyl diaminopimelate desuccinylase | H2O + N Succinyl LL 2 6 diaminoheptanedioate -> LL 2 6 Diaminoheptanedioate + Succinate | cytosol | 3.5.1.18 | PP_1525 | -
diaminopimelate epimerase | LL 2 6 Diaminoheptanedioate <-> meso 2 6 Diaminoheptanedioate | cytosol | 5.1.1.7 | PP_3790 or PP_5228 | -
diaminopimelate decarboxylase | meso 2 6 Diaminoheptanedioate + H -> CO2 + L Lysine | cytosol | 4.1.1.20 | PP_5227 or PP_2077 | -

Subsystem: Lysine Biosynthesis